Cardiolipin Biosynthesis CL(15:0/a-17:0/19:0/21:0) (SMP0300675)

Organism: Mus musculus
Category: Metabolite Pathway / Metabolic

Description:
Cardiolipin (CL) is an important component of the inner mitochondrial membrane where it constitutes about 20% of the total lipid composition. It is essential for the optimal function of numerous enzymes that are involved in mitochondrial energy metabolism (Wikipedia). Cardiolipin biosynthesis occurs mainly in the mitochondria, but there also exists an alternative synthesis route for CDP-diacylglycerol that takes place in the endoplasmic reticulum. This second route may supplement this pathway. All membrane-localized enzymes are coloured dark green in the image. First, dihydroxyacetone phosphate (or glycerone phosphate) from glycolysis is used by the cytosolic enzyme glycerol-3-phosphate dehydrogenase [NAD(+)] to synthesize sn-glycerol 3-phosphate. Second, the mitochondrial outer membrane enzyme glycerol-3-phosphate acyltransferase esterifies an acyl-group to the sn-1 position of sn-glycerol 3-phosphate to form 1-acyl-sn-glycerol 3-phosphate (lysophosphatidic acid or LPA). Third, the enzyme 1-acyl-sn-glycerol-3-phosphate acyltransferase converts LPA into phosphatidic acid (PA or 1,2-diacyl-sn-glycerol 3-phosphate) by esterifying an acyl-group to the sn-2 position of the glycerol backbone. PA is then transferred to the inner mitochondrial membrane to continue cardiolipin synthesis. Fourth, magnesium-dependent phosphatidate cytidylyltransferase catalyzes the conversion of PA into CDP-diacylglycerol. Fifth, CDP-diacylglycerol--glycerol-3-phosphate 3-phosphatidyltransferase synthesizes phosphatidylglycerophosphate (PGP). Sixth, phosphatidylglycerophosphatase and protein-tyrosine phosphatase dephosphorylates PGP to form phosphatidylglycerol (PG). Last, cardiolipin synthase catalyzes the synthesis of cardiolipin by transferring a phosphatidyl group from a second CDP-diacylglycerol to PG. It requires a divalent metal cation cofactor.

Reactions among these elements:
1. Dihydroxyacetone phosphate + NADH => Glycerol 3-phosphate + NAD; catalyst: Glycerol-3-phosphate dehydrogenase [NAD(+)], cytoplasmic (Gpd1)
2. CDP-DG(15:0/15:0) + Glycerol 3-phosphate => PGP(15:0/15:0) + Cytidine monophosphate; catalyst: CDP-diacylglycerol--glycerol-3-phosphate 3-phosphatidyltransferase, mitochondrial

Proteins:
Glycerol-3-phosphate dehydrogenase [NAD(+)], cytoplasmic (Gpd1, P13707); Glycerol-3-phosphate dehydrogenase [NAD(+)], cytoplasmic (Gpd1, Q5DTS5); 1-Acyl-sn-glycerol-3-phosphate acyltransferase epsilon (Agpat5, Q9D1E8); 1-acyl-sn-glycerol-3-phosphate acyltransferase epsilon (Agpat5, Q8CGN6); Phosphatidate cytidylyltransferase 2 (Cds2, Q99L43); Phosphatidate cytidylyltransferase 2 (Cds2, Q6NSU1); CDP-diacylglycerol--glycerol-3-phosphate 3-phosphatidyltransferase, mitochondrial (Pgs1, Q8BHF7); CDP-diacylglycerol--glycerol-3-phosphate 3-phosphatidyltransferase, mitochondrial (Pgs1, Q8R4R7); Phosphatidylglycerophosphatase and protein-tyrosine phosphatase 1 (Ptpmt1, Q66GT5); Phosphatidylglycerophosphatase and protein-tyrosine phosphatase 1 (Ptpmt1, Q9D622); Glycerol-3-phosphate acyltransferase; Cardiolipin synthase

Genes in the diagram:
Gpam, Crls1

Metabolites:
CDP-DG(15:0/15:0); Coenzyme A; Cytidine monophosphate; Cytidine triphosphate; Dihydroxyacetone phosphate; Glycerol 3-phosphate; Hydrogen Ion; LysoPA(15:0/0:0); NAD; NADH; Oleoyl-CoA; PA(15:0/15:0); PG(16:0/16:0); PGP(15:0/15:0); Phosphate; Pyrophosphate; Tetradecanoyl-CoA ; Water

References:
PMID 3027100, PMID 3755721, PMID 3015943, PMID 1721057, PMID 16682971, PMID 16141072